Pathway: Metabolic pathways - Caldimonas brevitalea (part 8 of 9)
KEGG pathway pbh01100
Organism: Caldimonas brevitalea (Prokaryotes > Bacteria > Betaproteobacteria > Caldimonas)
Derived from the reference map by orthology, which does not show that the pathway is active here.

Further reactions
* Thiamin diphosphate <=> Thiamin monophosphate. Thiamin diphosphate + H2O <=> Thiamin monophosphate + Orthophosphate (R00615, EC 3.6.1.-). Catalysed by ribosome biogenesis GTPase / thiamine phosphate phosphatase: rsgA.
* Thiamin diphosphate <=> Thiamin triphosphate. Thiamin diphosphate + ADP <=> Thiamin triphosphate + AMP (R11319, EC 2.7.4.3). Catalysed by adenylate kinase: adk.
* 1-Phosphatidyl-D-myo-inositol <=> Inositol 1-phosphate. 1-Phosphatidyl-D-myo-inositol + H2O <=> Inositol 1-phosphate + 1,2-Diacyl-sn-glycerol (R03332, EC 3.1.4.3). Catalysed by phospholipase C: plcC (AAW51_0637).
* Inositol 1-phosphate <=> myo-Inositol. Inositol 1-phosphate + H2O <=> myo-Inositol + Orthophosphate (R01185, EC 3.1.3.25). Catalysed by myo-inositol-1(or 4)-monophosphatase: AAW51_3275.
* Triacylated phosphatidyl-myo-inositol dimannoside <=> Triacylated phosphatidyl-myo-inositol trimannoside. GDP-D-mannose + Triacylated phosphatidyl-myo-inositol dimannoside <=> GDP + Triacylated phosphatidyl-myo-inositol trimannoside (R11994, EC 2.4.1.-). Catalysed by alpha-1,6-mannosyltransferase: AAW51_3902.
* Menaquinone <=> Menaquinol. Menaquinone + H+ + NADH <=> Menaquinol + NAD+ (R02964, EC 1.6.5.2). Catalysed by NAD(P)H dehydrogenase (quinone): AAW51_4175; NAD(P)H dehydrogenase (quinone): wrbA (AAW51_0638), AAW51_4578.
* 2-Polyprenyl-6-methoxyphenol <=> 2-Polyprenyl-6-methoxy-1,4-benzoquinone. 2-Polyprenyl-6-methoxyphenol + Oxygen <=> 2-Polyprenyl-6-methoxy-1,4-benzoquinone + H2O (R08773, EC 1.14.13.-). Catalysed by 2-octaprenyl-6-methoxyphenol hydroxylase: ubiH.
* 2-Polyprenyl-6-methoxy-1,4-benzoquinone <=> 2-Polyprenyl-3-methyl-6-methoxy-1,4-benzoquinone. 2-Polyprenyl-6-methoxy-1,4-benzoquinone + S-Adenosyl-L-methionine <=> 2-Polyprenyl-3-methyl-6-methoxy-1,4-benzoquinone + S-Adenosyl-L-homocysteine (R08774). Catalysed by demethylmenaquinone methyltransferase / 2-methoxy-6-polyprenyl-1,4-benzoquinol methylase: ubiE.
* 2-Polyprenyl-3-methyl-6-methoxy-1,4-benzoquinone <=> 2-Polyprenyl-3-methyl-5-hydroxy-6-methoxy-1,4-benzoquinone. 2-Polyprenyl-3-methyl-6-methoxy-1,4-benzoquinone + Reduced acceptor + Oxygen <=> 2-Polyprenyl-3-methyl-5-hydroxy-6-methoxy-1,4-benzoquinone + Acceptor + H2O (R08775, EC 1.14.13.-). Catalysed by 3-demethoxyubiquinol 3-hydroxylase: AAW51_4780.
* Links Ubiquinol and Ubiquinone. 2 Ubiquinol + Oxygen + 4 H+ <=> 2 Ubiquinone + 2 H2O + 4 H+ (R11325, EC 7.1.1.7). Catalysed by cytochrome bd ubiquinol oxidase subunit I: cydA (AAW51_3588); cytochrome bd ubiquinol oxidase subunit II: cydB (AAW51_3587).
* Links Ubiquinol and Ubiquinone. 2 Ubiquinol + Oxygen + 8 H+ <=> 2 Ubiquinone + 2 H2O + 8 H+ (R11335, EC 7.1.1.3). Catalysed by cytochrome o ubiquinol oxidase subunit II: cyoA (AAW51_0630); cytochrome o ubiquinol oxidase subunit I: cyoB (AAW51_0631).
* meso-2,6-Diaminoheptanedioate <=> UDP-N-acetylmuramoyl-L-alanyl-gamma-D-glutamyl-meso-2,6-diaminopimelate. ATP + UDP-N-acetylmuramoyl-L-alanyl-D-glutamate + meso-2,6-Diaminoheptanedioate <=> ADP + Orthophosphate + UDP-N-acetylmuramoyl-L-alanyl-gamma-D-glutamyl-meso-2,6-diaminopimelate (R02788, EC 6.3.2.13). Catalysed by UDP-N-acetylmuramoyl-L-alanyl-D-glutamate--2,6-diaminopimelate ligase: murE (AAW51_1174).
* UDP-N-acetylmuramoyl-L-alanyl-gamma-D-glutamyl-meso-2,6-diaminopimelate <=> UDP-N-acetylmuramoyl-L-alanyl-D-glutamyl-6-carboxy-L-lysyl-D-alanyl-D-alanine. ATP + UDP-N-acetylmuramoyl-L-alanyl-gamma-D-glutamyl-meso-2,6-diaminopimelate + D-Alanyl-D-alanine <=> ADP + Orthophosphate + UDP-N-acetylmuramoyl-L-alanyl-D-glutamyl-6-carboxy-L-lysyl-D-alanyl-D-alanine (R04617, EC 6.3.2.10). Catalysed by UDP-N-acetylmuramoyl-tripeptide--D-alanyl-D-alanine ligase: murF (AAW51_1175).
* UDP-N-acetylmuramoyl-L-alanyl-D-glutamyl-6-carboxy-L-lysyl-D-alanyl-D-alanine <=> Undecaprenyl-diphospho-N-acetylmuramoyl-L-alanyl-D-glutamyl-meso-2,6-diaminopimeloyl-D-alanyl-D-alanine. UDP-N-acetylmuramoyl-L-alanyl-D-glutamyl-6-carboxy-L-lysyl-D-alanyl-D-alanine + di-trans,poly-cis-Undecaprenyl phosphate <=> UMP + Undecaprenyl-diphospho-N-acetylmuramoyl-L-alanyl-D-glutamyl-meso-2,6-diaminopimeloyl-D-alanyl-D-alanine (R05630, EC 2.7.8.13). Catalysed by phospho-N-acetylmuramoyl-pentapeptide-transferase: mraY (AAW51_1176).
* Undecaprenyl-diphospho-N-acetylmuramoyl-L-alanyl-D-glutamyl-meso-2,6-diaminopimeloyl-D-alanyl-D-alanine <=> Undecaprenyl-diphospho-N-acetylmuramoyl-(N-acetylglucosamine)-L-alanyl-D-glutamyl-meso-2,6-diaminopimeloyl-D-alanyl-D-alanine. Undecaprenyl-diphospho-N-acetylmuramoyl-L-alanyl-D-glutamyl-meso-2,6-diaminopimeloyl-D-alanyl-D-alanine + UDP-N-acetyl-alpha-D-glucosamine <=> Undecaprenyl-diphospho-N-acetylmuramoyl-(N-acetylglucosamine)-L-alanyl-D-glutamyl-meso-2,6-diaminopimeloyl-D-alanyl-D-alanine + UDP (R05032, EC 2.4.1.227). Catalysed by UDP-N-acetylglucosamine--N-acetylmuramyl-(pentapeptide) pyrophosphoryl-undecaprenol N-acetylglucosamine transferase: murG (AAW51_1179).
* Sucrose <=> D-Glucose + D-Fructose. Sucrose + H2O <=> D-Fructose + D-Glucose (R00801, EC 3.2.1.10, 3.2.1.20). Catalysed by oligo-1,6-glucosidase: AAW51_2462; alpha-glucosidase: malZ (AAW51_0718), malZ (AAW51_3016), AAW51_3138, malZ (AAW51_3460).
* UDP-glucose <=> alpha,alpha'-Trehalose 6-phosphate. UDP-glucose + alpha-D-Glucose 6-phosphate <=> UDP + alpha,alpha'-Trehalose 6-phosphate (R02737, EC 2.4.1.15). Catalysed by trehalose 6-phosphate synthase: otsA (AAW51_5519).
* alpha,alpha'-Trehalose 6-phosphate <=> alpha,alpha-Trehalose. alpha,alpha'-Trehalose 6-phosphate + H2O <=> alpha,alpha-Trehalose + Orthophosphate (R02778, EC 3.1.3.12). Catalysed by trehalose 6-phosphate phosphatase: otsB (AAW51_5517).
* Cellobiose <=> D-Glucose. Cellobiose + H2O <=> 2 D-Glucose (R00306, EC 3.2.1.21). Catalysed by beta-glucosidase: bglX; beta-glucosidase: bglB.
* Cellulose <=> Cellodextrin. Cellulose + H2O <=> Cellulose + Cellodextrin (R11307, EC 3.2.1.4). Catalysed by endoglucanase: AAW51_0645, AAW51_2245, AAW51_2817, AAW51_2818, AAW51_3737.
* Cellodextrin <=> Cellobiose. Cellodextrin + (n-2) H2O <=> (n-2) D-Glucose + Cellobiose (R02887, EC 3.2.1.21). Catalysed by beta-glucosidase: bglX; beta-glucosidase: bglB.
* Cellodextrin <=> Cellobiose (R11308, EC 3.2.1.4). Catalysed by endoglucanase: AAW51_0645, AAW51_2245, AAW51_2817, AAW51_2818, AAW51_3737.
* beta-D-Glucoside <=> D-Glucose. beta-D-Glucoside + H2O <=> D-Glucose + ROH (R03527, EC 3.2.1.21). Catalysed by beta-glucosidase: bglX; beta-glucosidase: bglB.
* D-Glucuronolactone <=> D-Glucarate. D-Glucuronolactone + NAD+ + 2 H2O <=> D-Glucarate + NADH + H+ (R02957, EC 1.2.1.3). Catalysed by aldehyde dehydrogenase (NAD+): AAW51_3544.
* D-Glucarate <=> 5-Dehydro-4-deoxy-D-glucarate. D-Glucarate <=> 5-Dehydro-4-deoxy-D-glucarate + H2O (R02752, EC 4.2.1.40). Catalysed by glucarate dehydratase: gudD (AAW51_4402).
* 5-Dehydro-4-deoxy-D-glucarate <=> 2,5-Dioxopentanoate. 5-Dehydro-4-deoxy-D-glucarate <=> 2,5-Dioxopentanoate + H2O + CO2 (R02279, EC 4.2.1.41). Catalysed by 5-dehydro-4-deoxyglucarate dehydratase: kdgD (AAW51_4401).
* 2,5-Dioxopentanoate <=> 2-Oxoglutarate. 2,5-Dioxopentanoate + NAD+ + H2O <=> 2-Oxoglutarate + NADH + H+ (R11768, EC 1.2.1.-). Catalysed by alpha-ketoglutaric semialdehyde dehydrogenase: AAW51_4403.
* D-Glucarate <=> 2-Dehydro-3-deoxy-D-glucarate. D-Glucarate <=> 2-Dehydro-3-deoxy-D-glucarate + H2O (R08056, EC 4.2.1.40). Catalysed by glucarate dehydratase: gudD.
* O-Succinyl-L-homoserine <=> L-Homocysteine. O-Succinyl-L-homoserine + Hydrogen sulfide <=> L-Homocysteine + Succinate (R01288, EC 2.5.1.-). Catalysed by O-succinylhomoserine sulfhydrylase: metZ (AAW51_1598).
* Indole-3-acetaldehyde <=> Indole-3-acetate. Indole-3-acetaldehyde + NAD+ + H2O <=> Indole-3-acetate + NADH + H+ (R02678, EC 1.2.1.3). Catalysed by aldehyde dehydrogenase (NAD+): AAW51_3544.
* Benzoyl-CoA <=> Benzoate. ATP + Benzoate + CoA <=> AMP + Diphosphate + Benzoyl-CoA (R01422, EC 6.2.1.25). Catalysed by 4-hydroxybenzoate-CoA ligase: badA (AAW51_0206).
* 4-Hydroxybenzoyl-CoA <=> 4-Hydroxybenzoate. ATP + 4-Hydroxybenzoate + CoA <=> AMP + Diphosphate + 4-Hydroxybenzoyl-CoA (R01300, EC 6.2.1.27). Catalysed by 4-hydroxybenzoate-CoA ligase: badA.
* 4-Hydroxybenzoyl-CoA <=> 4-Hydroxybenzoate. 4-Hydroxybenzoyl-CoA + H2O <=> 4-Hydroxybenzoate + CoA (R01301, EC 3.1.2.23). Catalysed by 4-hydroxybenzoyl-CoA thioesterase: AAW51_1944.
* 3,4-Dihydroxyphenylacetaldehyde <=> 3,4-Dihydroxyphenylacetate. 3,4-Dihydroxyphenylacetaldehyde + NAD+ + H2O <=> 3,4-Dihydroxyphenylacetate + NADH + H+ (R03300, EC 1.2.1.39). Catalysed by phenylacetaldehyde dehydrogenase: feaB.
* L-Formylkynurenine <=> Formylanthranilate. L-Formylkynurenine + H2O <=> Formylanthranilate + L-Alanine (R03936, EC 3.7.1.3). Catalysed by kynureninase: AAW51_3797.
* Formylanthranilate <=> Anthranilate. Formylanthranilate + H2O <=> Formate + Anthranilate (R00988, EC 3.5.1.9). Catalysed by arylformamidase: kynB.
* Anthranilate <=> L-Kynurenine. L-Kynurenine + H2O <=> Anthranilate + L-Alanine (R00987, EC 3.7.1.3). Catalysed by kynureninase: AAW51_3797.
* 3-Hydroxyanthranilate <=> Cinnavalininate. 2 3-Hydroxyanthranilate + 4 Oxygen <=> Cinnavalininate + 2 Superoxide + 2 Hydrogen peroxide + 2 H+ (R02670, EC 1.11.1.6). Catalysed by catalase: katE (AAW51_3443), katE (AAW51_4991).
* Nicotinate D-ribonucleotide <=> Nicotinate. Nicotinate D-ribonucleotide + Diphosphate + ADP + Orthophosphate <=> Nicotinate + 5-Phospho-alpha-D-ribose 1-diphosphate + ATP + H2O + H+ (R01724, EC 6.3.4.21). Catalysed by nicotinate phosphoribosyltransferase: pncB (AAW51_1522).
* Nicotinate D-ribonucleotide <=> Nicotinate D-ribonucleoside. Nicotinate D-ribonucleotide + H2O <=> Nicotinate D-ribonucleoside + Orthophosphate (R03346, EC 3.1.3.5). Catalysed by 5'-nucleotidase: AAW51_4798, AAW51_4852; 5'/3'-nucleotidase: surE.
* NAD+ <=> NADP+. ATP + NAD+ <=> ADP + NADP+ (R00104, EC 2.7.1.23). Catalysed by NAD+ kinase: ppnK (AAW51_1024).
* NAD+ <=> Nicotinamide. NAD+ + Histone N6-acetyl-L-lysine + H2O <=> Nicotinamide + Histone-L-lysine + O-Acetyl-ADP-ribose + H+ (R10633, EC 2.3.1.286). Catalysed by NAD-dependent protein deacetylase/lipoamidase: npdA (AAW51_2899).
* NAD+ <=> Nicotinamide. NAD+ + Protein N6-acetyl-L-lysine + H2O <=> Nicotinamide + Protein lysine + O-Acetyl-ADP-ribose + H+ (R10634, EC 2.3.1.286). Catalysed by NAD-dependent protein deacetylase/lipoamidase: npdA.
* NAD+ <=> NADP+. NADPH + NAD+ + H+ <=> NADP+ + NADH + H+ (R13176, EC 7.1.1.1). Catalysed by proton-translocating NAD(P)+ transhydrogenase subunit alpha: pntA (AAW51_0190), pntA (AAW51_0192); proton-translocating NAD(P)+ transhydrogenase subunit beta: pntB (AAW51_0193).
* dGDP <=> dGTP. dGTP + Pyruvate <=> dGDP + Phosphoenolpyruvate (R01858, EC 2.7.1.40). Catalysed by pyruvate kinase: AAW51_0934.
* dGDP <=> dGMP. ATP + dGMP <=> ADP + dGDP (R02090, EC 2.7.4.8). Catalysed by guanylate kinase: AAW51_4360.
* 1,4-beta-D-Mannan <=> D-Mannose. 1,4-beta-D-Mannan + (n-1) H2O <=> n D-Mannose (R01332, EC 3.2.1.78). Catalysed by mannan endo-1,4-beta-mannosidase: AAW51_0515, AAW51_2458.
* L-Alanine <=> D-Alanine (R00401, EC 5.1.1.1). Catalysed by alanine racemase: alr (AAW51_5353).
* 4-Guanidinobutanal <=> 4-Guanidinobutanoate. 4-Guanidinobutanal + NAD+ + H2O <=> 4-Guanidinobutanoate + NADH + H+ (R03177, EC 1.2.1.54). Catalysed by 4-guanidinobutyraldehyde dehydrogenase / NAD-dependent aldehyde dehydrogenase: puuC (AAW51_2992).
* D-Arginine <=> 5-Guanidino-2-oxopentanoate. D-Arginine + 2-Oxo acid <=> 5-Guanidino-2-oxopentanoate + D-Amino acid (R02924, EC 2.6.1.21). Catalysed by D-alanine transaminase: dat.
* Indole <=> L-Tryptophan. L-Serine + Indole <=> L-Tryptophan + H2O (R00674, EC 4.2.1.20). Catalysed by tryptophan synthase alpha chain: trpA; tryptophan synthase beta chain: trpB.
* Pyridoxal phosphate <=> Pyridoxamine phosphate. Pyridoxamine phosphate + H2O + Oxygen <=> Pyridoxal phosphate + Ammonia + Hydrogen peroxide (R00277, EC 1.4.3.5). Catalysed by pyridoxamine 5'-phosphate oxidase: pdxH, AAW51_4494.
* Pyridoxamine phosphate <=> Pyridoxamine. ATP + Pyridoxamine <=> ADP + Pyridoxamine phosphate (R02493, EC 2.7.1.35). Catalysed by pyridoxine kinase: pdxK.
* D-Gluconic acid <=> D-Glucono-1,5-lactone. D-Glucono-1,5-lactone + H2O <=> D-Gluconic acid (R01519, EC 3.1.1.17). Catalysed by gluconolactonase: AAW51_3073.
* D-Glucono-1,5-lactone <=> beta-D-Glucose. beta-D-Glucose + NAD+ <=> D-Glucono-1,5-lactone + NADH + H+ (R01520, EC 1.1.1.47). Catalysed by glucose 1-dehydrogenase: gdh (AAW51_3072).
* D-Glucono-1,5-lactone <=> beta-D-Glucose. beta-D-Glucose + NADP+ <=> D-Glucono-1,5-lactone + NADPH + H+ (R01521, EC 1.1.1.47). Catalysed by glucose 1-dehydrogenase: gdh.
* D-Gluconic acid <=> 6-Phospho-D-gluconate. ATP + D-Gluconic acid <=> ADP + 6-Phospho-D-gluconate (R01737, EC 2.7.1.12). Catalysed by gluconokinase: AAW51_1475.
* O-Phospho-L-serine <=> L-Cysteine. O-Phospho-L-serine + Hydrogen sulfide <=> L-Cysteine + Orthophosphate (R07274, EC 2.5.1.47). Catalysed by cysteine synthase: cysK.
* Thymine <=> Thymidine. Thymidine + Orthophosphate <=> Thymine + 2-Deoxy-D-ribose 1-phosphate (R01570, EC 2.4.2.2, 2.4.2.4). Catalysed by thymidine phosphorylase: deoA (AAW51_2481); purine/pyrimidine-nucleoside phosphorylase: AAW51_3799.
* dTTP <=> dTMP. dTTP + H2O <=> dTMP + Diphosphate (R11323, EC 3.6.1.-). Catalysed by nucleoside triphosphate pyrophosphatase: maf.
* Thymidine <=> dTMP. dTMP + H2O <=> Thymidine + Orthophosphate (R01569, EC 3.1.3.5). Catalysed by 5'-nucleotidase: AAW51_4798, AAW51_4852; 5'/3'-nucleotidase: surE.
* 7,8-Diaminononanoate <=> 8-Amino-7-(carboxyamino)nonanoate. 7,8-Diaminononanoate + CO2 <=> 8-Amino-7-(carboxyamino)nonanoate (R12933, EC 6.3.3.3). Catalysed by dethiobiotin synthetase: bioD.
* Pimeloyl-CoA <=> 6-Carboxyhex-2-enoyl-CoA. Pimeloyl-CoA + NAD+ <=> 6-Carboxyhex-2-enoyl-CoA + NADH + H+ (R05311, EC 1.3.1.62). Catalysed by pimeloyl-CoA dehydrogenase large subunit: AAW51_3862; pimeloyl-CoA dehydrogenase small subunit: AAW51_3863.
* 3-Hydroxypimeloyl-CoA <=> 3-Oxopimeloyl-CoA. 3-Hydroxypimeloyl-CoA + NAD+ <=> 3-Oxopimeloyl-CoA + NADH + H+ (R05305, EC 1.1.1.35). Catalysed by 3-hydroxyacyl-CoA dehydrogenase: fadN.
* 3-Oxopimeloyl-CoA <=> Glutaryl-CoA. 3-Oxopimeloyl-CoA + CoA <=> Glutaryl-CoA + Acetyl-CoA (R05586, EC 2.3.1.16). Catalysed by acetyl-CoA acyltransferase: AAW51_2607, fadA.
* Biotin <=> Biotinyl-5'-AMP. ATP + Biotin <=> Diphosphate + Biotinyl-5'-AMP (R01074, EC 6.3.4.15). Catalysed by BirA family transcriptional regulator, biotin operon repressor / biotin---[acetyl-CoA-carboxylase] ligase: birA (AAW51_0333).
* Biotinyl-5'-AMP <=> Holo-[carboxylase]. Biotinyl-5'-AMP + Apo-[carboxylase] <=> AMP + Holo-[carboxylase] (R05145, EC 6.3.4.15). Catalysed by BirA family transcriptional regulator, biotin operon repressor / biotin---[acetyl-CoA-carboxylase] ligase: birA.
* Urea <=> Urea-1-carboxylate. ATP + Urea + HCO3- <=> ADP + Orthophosphate + Urea-1-carboxylate (R00774, EC 6.3.4.6). Catalysed by urea/guanidine carboxylase: AAW51_3084.
* Urea-1-carboxylate <=> CO2. Urea-1-carboxylate + H2O <=> 2 CO2 + 2 Ammonia (R00005, EC 3.5.1.54). Catalysed by allophanate hydrolase: AAW51_3085.
* Urea <=> HCO3-. Urea + 2 H2O <=> HCO3- + 2 Ammonia (R13420, EC 3.5.1.5). Catalysed by urease subunit alpha: ureC (AAW51_4444); urease subunit beta: ureB (AAW51_4443); urease subunit gamma: ureA (AAW51_4441).
* HCO3- <=> CO2. HCO3- + H+ <=> CO2 + H2O (R10092, EC 4.2.1.1). Catalysed by carbonic anhydrase: cynT (AAW51_1651), cynT (AAW51_4701); carbonic anhydrase: cah (AAW51_2970).
* alpha-Maltose 1-phosphate <=> Amylose. alpha-Maltose 1-phosphate + Amylose(n) <=> Orthophosphate + Amylose(n+2) (R09994, EC 2.4.99.16). Catalysed by starch synthase (maltosyl-transferring): glgE (AAW51_0802).
* Starch <=> Dextrin. Starch <=> Dextrin + Maltose (R02112, EC 3.2.1.1). Catalysed by alpha-amylase: AAW51_1762, AAW51_3021; maltose alpha-D-glucosyltransferase / alpha-amylase: treS (AAW51_0801), treS (AAW51_3065).
* Maltodextrin <=> Maltose. Maltodextrin + H2O <=> Maltose (R11262, EC 3.2.1.1). Catalysed by alpha-amylase: AAW51_1762, AAW51_3021; maltose alpha-D-glucosyltransferase / alpha-amylase: treS.
* Maltose <=> D-Glucose. Maltose + H2O <=> 2 D-Glucose (R00028, EC 3.2.1.20). Catalysed by alpha-glucosidase: malZ, AAW51_3138.
* Maltose <=> alpha,alpha-Trehalose (R01557, EC 5.4.99.16). Catalysed by maltose alpha-D-glucosyltransferase / alpha-amylase: treS.
* Maltose <=> D-Glucose. Amylose + n D-Glucose <=> n Maltose (R05196, EC 2.4.1.25). Catalysed by 4-alpha-glucanotransferase: malQ.
* 7,8-Dihydrobiopterin <=> Biopterin. 7,8-Dihydrobiopterin + NADP+ <=> Biopterin + NADPH + H+ (R12644, EC 1.5.1.33). Catalysed by pteridine reductase: AAW51_1653.
* Tetrahydrobiopterin <=> Biopterin. Tetrahydrobiopterin + 2 NADP+ <=> Biopterin + 2 NADPH + 2 H+ (R01812, EC 1.5.1.33). Catalysed by pteridine reductase: AAW51_1653.
* Tetrahydrobiopterin <=> 4a-Hydroxytetrahydrobiopterin. L-Phenylalanine + Tetrahydrobiopterin + Oxygen <=> L-Tyrosine + 4a-Hydroxytetrahydrobiopterin (R07211, EC 1.14.16.1). Catalysed by phenylalanine-4-hydroxylase: phhA.
* 4a-Hydroxytetrahydrobiopterin <=> Dihydrobiopterin. 4a-Hydroxytetrahydrobiopterin <=> Dihydrobiopterin + H2O (R04734, EC 4.2.1.96). Catalysed by 4a-hydroxytetrahydrobiopterin dehydratase: AAW51_3748.
* Tetrahydrobiopterin <=> 7,8-Dihydrobiopterin. Tetrahydrobiopterin + NADP+ <=> 7,8-Dihydrobiopterin + NADPH + H+ (R11765, EC 1.5.1.3, 1.5.1.33). Catalysed by dihydrofolate reductase: folA; pteridine reductase: AAW51_1653.
* O-Acetyl-L-serine <=> S-Sulfo-L-cysteine. O-Acetyl-L-serine + Thiosulfate <=> S-Sulfo-L-cysteine + Acetate (R03132, EC 2.5.1.144). Catalysed by S-sulfo-L-cysteine synthase (O-acetyl-L-serine-dependent): cysM (AAW51_3874).
* Naringenin <=> Naringenin 7-O-beta-D-glucoside. Naringenin 7-O-beta-D-glucoside + H2O <=> Naringenin + beta-D-Glucose (R13081, EC 3.2.1.21). Catalysed by beta-glucosidase: bglX; beta-glucosidase: bglB.
* (S)-4-Hydroxymandelonitrile <=> Dhurrin. Dhurrin + H2O <=> (S)-4-Hydroxymandelonitrile + beta-D-Glucose (R10035, EC 3.2.1.21). Catalysed by beta-glucosidase: bglX; beta-glucosidase: bglB.
* Reduced FMN <=> FMN. Reduced FMN + NADP+ <=> FMN + NADPH + H+ (R05706, EC 1.5.1.38). Catalysed by FMN reductase: ssuE.
* Reduced FMN <=> Prenylated FMNH2. Dimethylallyl phosphate + Reduced FMN <=> Prenylated FMNH2 + Orthophosphate (R11225, EC 2.5.1.129). Catalysed by flavin prenyltransferase: ubiX.
* S-(Hydroxymethyl)glutathione <=> S-Formylglutathione. S-(Hydroxymethyl)glutathione + NAD+ <=> S-Formylglutathione + NADH + H+ (R06983, EC 1.1.1.284). Catalysed by S-(hydroxymethyl)glutathione dehydrogenase / alcohol dehydrogenase: frmA.
* S-Formylglutathione <=> Formate. S-Formylglutathione + H2O <=> Formate + Glutathione (R00527, EC 3.1.2.12). Catalysed by S-formylglutathione hydrolase: frmB (AAW51_2649).
* D-Galacturonate <=> D-Galactaro-1,5-lactone. D-Galacturonate + NAD+ <=> D-Galactaro-1,5-lactone + NADH + H+ (R10841, EC 1.1.1.203). Catalysed by uronate dehydrogenase: udh (AAW51_4399).
* Molybdoenzyme molybdenum cofactor <=> Guanylyl molybdenum cofactor. Molybdoenzyme molybdenum cofactor + GTP <=> Guanylyl molybdenum cofactor + Diphosphate (R11581, EC 2.7.7.77). Catalysed by molybdenum cofactor guanylyltransferase: mobA (AAW51_2262).
* Molybdoenzyme molybdenum cofactor <=> Cytidylyl molybdenum cofactor. Molybdoenzyme molybdenum cofactor + CTP <=> Cytidylyl molybdenum cofactor + Diphosphate (R11582, EC 2.7.7.76). Catalysed by molybdenum cofactor cytidylyltransferase: mocA (AAW51_1460).
* 5-Oxoproline <=> L-Glutamate. ATP + 5-Oxoproline + 2 H2O <=> ADP + Orthophosphate + L-Glutamate (R00251, EC 3.5.2.9). Catalysed by 5-oxoprolinase (ATP-hydrolysing): AAW51_0113.
* Propanoate <=> Propanoyl-CoA. ATP + Propanoate + CoA <=> AMP + Diphosphate + Propanoyl-CoA (R00925, EC 6.2.1.1, 6.2.1.17). Catalysed by acetyl-CoA synthetase: AAW51_1716; propionyl-CoA synthetase: AAW51_2265.
* Propanoate <=> Propanoyl-CoA. Acetyl-CoA + Propanoate <=> Acetate + Propanoyl-CoA (R00928, EC 2.8.3.1). Catalysed by propionate CoA-transferase: pct.
* Propanoate <=> Propanoyl phosphate. ATP + Propanoate <=> ADP + Propanoyl phosphate (R01353, EC 2.7.2.1). Catalysed by acetate kinase: ackA.
* myo-Inositol 4-phosphate <=> myo-Inositol. myo-Inositol 4-phosphate + H2O <=> myo-Inositol + Orthophosphate (R01186, EC 3.1.3.25). Catalysed by myo-inositol-1(or 4)-monophosphatase: AAW51_3275.
* 4-Aminobutyraldehyde <=> 4-Aminobutanoate. 4-Aminobutyraldehyde + NADP+ + H2O <=> 4-Aminobutanoate + NADPH + H+ (R01986, EC 1.2.1.3). Catalysed by aldehyde dehydrogenase (NAD+): AAW51_3544.
* 4-Aminobutyraldehyde <=> 4-Aminobutanoate. 4-Aminobutyraldehyde + NAD+ + H2O <=> 4-Aminobutanoate + NADH + H+ (R02549, EC 1.2.1.3, 1.2.1.-). Catalysed by aldehyde dehydrogenase (NAD+): AAW51_3544; 4-guanidinobutyraldehyde dehydrogenase / NAD-dependent aldehyde dehydrogenase: puuC.
* Putrescine <=> N-Acetylputrescine. Acetyl-CoA + Putrescine <=> CoA + N-Acetylputrescine (R01154, EC 2.3.1.57). Catalysed by diamine N-acetyltransferase: AAW51_1699.
* Putrescine <=> 4-Aminobutyraldehyde. Putrescine + Pyruvate <=> 4-Aminobutyraldehyde + L-Alanine (R08714, EC 2.6.1.113). Catalysed by putrescine---pyruvate transaminase: spuC (AAW51_2986).
* 5-Hydroxy-N-formylkynurenine <=> 5-Hydroxykynurenine. 5-Hydroxy-N-formylkynurenine + H2O <=> 5-Hydroxykynurenine + Formate (R04911, EC 3.5.1.9). Catalysed by arylformamidase: kynB.
* 3,4-Dihydroxymandelaldehyde <=> 3,4-Dihydroxyphenylethyleneglycol. 3,4-Dihydroxyphenylethyleneglycol + NAD+ <=> 3,4-Dihydroxymandelaldehyde + NADH + H+ (R04880, EC 1.1.1.1). Catalysed by S-(hydroxymethyl)glutathione dehydrogenase / alcohol dehydrogenase: frmA.
* Creatinine <=> N-Methylhydantoin. Creatinine + H2O <=> N-Methylhydantoin + Ammonia (R02922, EC 3.5.4.21). Catalysed by cytosine/creatinine deaminase: codA.
* L-Glutamate 5-semialdehyde <=> L-Glutamate. L-Glutamate 5-semialdehyde + NAD+ + H2O <=> L-Glutamate + NADH + H+ (R00245, EC 1.2.1.88). Catalysed by RHH-type transcriptional regulator, proline utilization regulon repressor / proline dehydrogenase / delta 1-pyrroline-5-carboxylate dehydrogenase: putA.
* UDP-L-arabinose <=> UDP-L-arabinofuranose (R09009, EC 5.4.99.9). Catalysed by UDP-galactopyranose mutase: glf.
* sn-Glycerol 3-phosphate <=> Glycerone phosphate. sn-Glycerol 3-phosphate + NAD+ <=> Glycerone phosphate + NADH + H+ (R00842, EC 1.1.1.94). Catalysed by glycerol-3-phosphate dehydrogenase (NAD(P)+): gpsA (AAW51_1091).
* sn-Glycerol 3-phosphate <=> Glycerone phosphate. sn-Glycerol 3-phosphate + NADP+ <=> Glycerone phosphate + NADPH + H+ (R00844, EC 1.1.1.94). Catalysed by glycerol-3-phosphate dehydrogenase (NAD(P)+): gpsA.
* sn-Glycerol 3-phosphate <=> Glycerol. ATP + Glycerol <=> ADP + sn-Glycerol 3-phosphate (R00847, EC 2.7.1.30). Catalysed by glycerol kinase: glpK (AAW51_5325).
* sn-Glycerol 3-phosphate <=> Glycerone phosphate. sn-Glycerol 3-phosphate + FAD <=> Glycerone phosphate + FADH2 (R00848, EC 1.1.5.3). Catalysed by glycerol-3-phosphate dehydrogenase: glpA (AAW51_5054), glpA (AAW51_5323).
* sn-Glycerol 3-phosphate <=> 1-Acyl-sn-glycerol 3-phosphate. Acyl phosphate + sn-Glycerol 3-phosphate <=> 1-Acyl-sn-glycerol 3-phosphate + Orthophosphate (R12241, EC 2.3.1.275). Catalysed by acyl phosphate:glycerol-3-phosphate acyltransferase: plsY (AAW51_3839).
* 1-Organyl-2-lyso-sn-glycero-3-phosphocholine <=> 1-Radyl-2-acyl-sn-glycero-3-phosphocholine. 1-Radyl-2-acyl-sn-glycero-3-phosphocholine + H2O <=> 1-Organyl-2-lyso-sn-glycero-3-phosphocholine + Carboxylate (R07387, EC 3.1.1.4). Catalysed by phospholipase A1/A2: pldA.
* N-Acetyl-D-glucosamine 6-phosphate <=> D-Glucosamine 6-phosphate. N-Acetyl-D-glucosamine 6-phosphate + H2O <=> D-Glucosamine 6-phosphate + Acetate (R02059, EC 3.5.1.25). Catalysed by N-acetylglucosamine-6-phosphate deacetylase: nagA (AAW51_4931).
* Phytic acid <=> D-myo-Inositol 1,2,4,5,6-pentakisphosphate. Phytic acid + H2O <=> D-myo-Inositol 1,2,4,5,6-pentakisphosphate + Orthophosphate (R03371, EC 3.1.3.8). Catalysed by 3-phytase: AAW51_2658.
* Phosphatidylethanolamine <=> Phosphatidate. Phosphatidylethanolamine + H2O <=> Ethanolamine + Phosphatidate (R02051, EC 3.1.4.4). Catalysed by phospholipase D1/2: AAW51_2872.
* Ethanolamine <=> Acetaldehyde. Ethanolamine <=> Acetaldehyde + Ammonia (R00749, EC 4.3.1.7). Catalysed by ethanolamine ammonia-lyase large subunit: eutB (AAW51_5488); ethanolamine ammonia-lyase small subunit: eutC (AAW51_5487).
* CDP-diacylglycerol <=> Phosphatidylglycerophosphate. CDP-diacylglycerol + sn-Glycerol 3-phosphate <=> CMP + Phosphatidylglycerophosphate (R01801, EC 2.7.8.5). Catalysed by CDP-diacylglycerol---glycerol-3-phosphate 3-phosphatidyltransferase: pgsA (AAW51_2049).
* Phosphatidylglycerophosphate <=> Phosphatidylglycerol. Phosphatidylglycerophosphate + H2O <=> Phosphatidylglycerol + Orthophosphate (R02029, EC 3.1.3.27). Catalysed by phosphatidylglycerophosphatase A: pgpA (AAW51_0277).
* Cardiolipin <=> Phosphatidylglycerol. 2 Phosphatidylglycerol <=> Cardiolipin + Glycerol (R07390, EC 2.7.8.-). Catalysed by cardiolipin synthase A/B: ybhO (AAW51_1253), ybhO (AAW51_1506), AAW51_3066, AAW51_3896, cls (AAW51_4850).
* Cardiolipin <=> Phosphatidylglycerol. Phosphatidylglycerol + Phosphatidylethanolamine <=> Cardiolipin + Ethanolamine (R11062, EC 2.7.8.-). Catalysed by cardiolipin synthase C: AAW51_1675, AAW51_3164.
* D-Glucose 6-phosphate <=> D-Glucose. ATP + D-Glucose <=> ADP + D-Glucose 6-phosphate (R00299, EC 2.7.1.2). Catalysed by glucokinase: glk.
* D-Glucose 6-phosphate <=> D-Fructose 6-phosphate (R00771, EC 5.3.1.9). Catalysed by glucose-6-phosphate isomerase: AAW51_0975.
* D-Ornithine <=> 5-Amino-2-oxopentanoic acid. D-Ornithine + 2-Oxo acid <=> 5-Amino-2-oxopentanoic acid + D-Amino acid (R02459, EC 2.6.1.21). Catalysed by D-alanine transaminase: dat.
* Glutathione <=> Cys-Gly. Glutathione + H2O <=> Cys-Gly + L-Glutamate (R00494, EC 3.4.19.13). Catalysed by gamma-glutamyltranspeptidase / glutathione hydrolase: ggt (AAW51_1942), ggt (AAW51_3820).
* Cys-Gly <=> Glycine + L-Cysteine. Cys-Gly + H2O <=> L-Cysteine + Glycine (R00899, EC 3.4.11.1, 3.4.11.2). Catalysed by leucyl aminopeptidase: AAW51_3106; aminopeptidase N: pepN (AAW51_3944).
* Glutathione <=> (5-L-Glutamyl)-L-amino acid. Glutathione + L-Amino acid <=> Cys-Gly + (5-L-Glutamyl)-L-amino acid (R01262, EC 2.3.2.2). Catalysed by gamma-glutamyltranspeptidase / glutathione hydrolase: ggt.
* Glutathione <=> R-S-Glutathione. RX + Glutathione <=> Halide + R-S-Glutathione (R03522, EC 2.5.1.18). Catalysed by glutathione S-transferase: AAW51_0008, AAW51_0020, AAW51_0311, gst (AAW51_0564), AAW51_0689, AAW51_0733, AAW51_4080, AAW51_4384, AAW51_5505, AAW51_5511.
* R-S-Glutathione <=> R-S-Cysteinylglycine. R-S-Glutathione + H2O <=> R-S-Cysteinylglycine + L-Glutamate (R03916, EC 2.3.2.2). Catalysed by gamma-glutamyltranspeptidase / glutathione hydrolase: ggt.
* R-S-Cysteinylglycine <=> S-Substituted L-cysteine. R-S-Cysteinylglycine + H2O <=> S-Substituted L-cysteine + Glycine (R04951, EC 3.4.11.1, 3.4.11.2). Catalysed by leucyl aminopeptidase: AAW51_3106; aminopeptidase N: pepN.
